# Porphyrin metabolism - Lactobacillus acidophilus FSI4
KEGG pathway laf00860
Organism: Lactobacillus acidophilus FSI4 (Prokaryotes > Bacteria > Bacilli > Lactobacillus)
Derived from the reference map by orthology, which does not show that the pathway is active here.
Class: Metabolism > Metabolism of cofactors and vitamins

Reactions:
* Cob(II)yrinate a,c diamide => Adenosyl cobyrinate a,c diamide. 2 ATP + 2 Cob(II)yrinate a,c diamide + [Reduced NADPH---hemoprotein reductase] <=> 2 Triphosphate + 2 Adenosyl cobyrinate a,c diamide + [Oxidized NADPH---hemoprotein reductase] (R12184, EC 2.5.1.17). Catalysed by cob(I)alamin adenosyltransferase: pduO (SD55_0038).
* Cob(I)yrinate a,c diamide => Adenosyl cobyrinate a,c diamide. Cob(I)yrinate a,c diamide + ATP <=> Adenosyl cobyrinate a,c diamide + Triphosphate (R05220, EC 2.5.1.17). Catalysed by cob(I)alamin adenosyltransferase: pduO.
* Cob(I)alamin => Cobamide coenzyme. ATP + Cob(I)alamin <=> Triphosphate + Cobamide coenzyme (R01492, EC 2.5.1.17). Catalysed by cob(I)alamin adenosyltransferase: pduO.
* Cobinamide => Adenosyl cobinamide. ATP + Cobinamide <=> Triphosphate + Adenosyl cobinamide (R07268, EC 2.5.1.17). Catalysed by cob(I)alamin adenosyltransferase: pduO.
